Cardiolipin Biosynthesis CL(15:0/18:2(9Z,11Z)/i-19:0/i-20:0) (SMP0300020)

Organism: Mus musculus
Category: Metabolite Pathway / Metabolic

Reactions among these elements
1. Dihydroxyacetone phosphate + NADH => Glycerol 3-phosphate + NAD; catalysed by Glycerol-3-phosphate dehydrogenase [NAD(+)], cytoplasmic (Gpd1)
2. CDP-DG(15:0/15:0) + Glycerol 3-phosphate => PGP(15:0/15:0) + Cytidine monophosphate; catalysed by CDP-diacylglycerol--glycerol-3-phosphate 3-phosphatidyltransferase, mitochondrial

Proteins
Glycerol-3-phosphate dehydrogenase [NAD(+)], cytoplasmic (Gpd1, P13707); Glycerol-3-phosphate dehydrogenase [NAD(+)], cytoplasmic (Gpd1, Q5DTS5); 1-Acyl-sn-glycerol-3-phosphate acyltransferase epsilon (Agpat5, Q9D1E8); 1-acyl-sn-glycerol-3-phosphate acyltransferase epsilon (Agpat5, Q8CGN6); Phosphatidate cytidylyltransferase 2 (Cds2, Q99L43); Phosphatidate cytidylyltransferase 2 (Cds2, Q6NSU1); CDP-diacylglycerol--glycerol-3-phosphate 3-phosphatidyltransferase, mitochondrial (Pgs1, Q8BHF7); CDP-diacylglycerol--glycerol-3-phosphate 3-phosphatidyltransferase, mitochondrial (Pgs1, Q8R4R7); Phosphatidylglycerophosphatase and protein-tyrosine phosphatase 1 (Ptpmt1, Q66GT5); Phosphatidylglycerophosphatase and protein-tyrosine phosphatase 1 (Ptpmt1, Q9D622); Glycerol-3-phosphate acyltransferase; Cardiolipin synthase

Genes in the diagram
Gpam, Crls1

Metabolites
CDP-DG(15:0/15:0); Coenzyme A; Cytidine monophosphate; Cytidine triphosphate; Dihydroxyacetone phosphate; Glycerol 3-phosphate; Hydrogen Ion; LysoPA(15:0/0:0); NAD; NADH; Oleoyl-CoA; PA(15:0/15:0); PG(16:0/16:0); PGP(15:0/15:0); Phosphate; Pyrophosphate; Tetradecanoyl-CoA ; Water

Description
Cardiolipin (CL) is an important component of the inner mitochondrial membrane where it constitutes about 20% of the total lipid composition. It is essential for the optimal function of numerous enzymes that are involved in mitochondrial energy metabolism (Wikipedia). Cardiolipin biosynthesis occurs mainly in the mitochondria, but there also exists an alternative synthesis route for CDP-diacylglycerol that takes place in the endoplasmic reticulum. This second route may supplement this pathway. All membrane-localized enzymes are coloured dark green in the image. First, dihydroxyacetone phosphate (or glycerone phosphate) from glycolysis is used by the cytosolic enzyme glycerol-3-phosphate dehydrogenase [NAD(+)] to synthesize sn-glycerol 3-phosphate. Second, the mitochondrial outer membrane enzyme glycerol-3-phosphate acyltransferase esterifies an acyl-group to the sn-1 position of sn-glycerol 3-phosphate to form 1-acyl-sn-glycerol 3-phosphate (lysophosphatidic acid or LPA). Third, the enzyme 1-acyl-sn-glycerol-3-phosphate acyltransferase converts LPA into phosphatidic acid (PA or 1,2-diacyl-sn-glycerol 3-phosphate) by esterifying an acyl-group to the sn-2 position of the glycerol backbone. PA is then transferred to the inner mitochondrial membrane to continue cardiolipin synthesis. Fourth, magnesium-dependent phosphatidate cytidylyltransferase catalyzes the conversion of PA into CDP-diacylglycerol. Fifth, CDP-diacylglycerol--glycerol-3-phosphate 3-phosphatidyltransferase synthesizes phosphatidylglycerophosphate (PGP). Sixth, phosphatidylglycerophosphatase and protein-tyrosine phosphatase dephosphorylates PGP to form phosphatidylglycerol (PG). Last, cardiolipin synthase catalyzes the synthesis of cardiolipin by transferring a phosphatidyl group from a second CDP-diacylglycerol to PG. It requires a divalent metal cation cofactor.

References
PMID 3027100, PMID 3755721, PMID 3015943, PMID 1721057, PMID 16682971, PMID 16141072